One subsystem of Model Exported from COBRA Toolbox (hongzhonglu/yeast_GEM_multi_omics_analysis), a genome-scale metabolic model of Saccharomyces cerevisiae S288C: 104 reactions and 23 genes.

1. 2-oxoadipate and 2-oxoglutarate transport
   2-oxoadipic acid (s_0177) + 2-oxoglutarate (s_0180) <=> 2-oxoadipic acid (s_0176) + 2-oxoglutarate (s_0182)  (cytoplasm)
   Genes: ODC2 or ODC1

2. AKG transporter, mitochonrial
   2-oxoglutarate (s_0180) + citrate (s_0524) <=> 2-oxoglutarate (s_0182) + citrate (s_0522)  (cytoplasm)
   Genes: YHM2

3. citrate transport
   (S)-malate (s_0068) + citrate (s_0522) <=> (S)-malate (s_0066) + citrate (s_0524)  (cytoplasm)
   Genes: CTP1

4. citrate transport
   citrate (s_0522) + phosphoenolpyruvate (s_1361) <=> citrate (s_0524) + phosphoenolpyruvate (s_1360)  (cytoplasm)
   Genes: CTP1

5. 3-hexaprenyl-4,5-dihydroxybenzoate transport
   3-hexaprenyl-4,5-dihydroxybenzoic acid (s_0212) <=> 3-hexaprenyl-4,5-dihydroxybenzoic acid (s_0213)  (cytoplasm)

6. ADP/ATP transporter
   ADP (s_0394) + ATP (s_0437) <=> ADP (s_0397) + ATP (s_0434)  (cytoplasm)
   Genes: PET9 or AAC3 or AAC1

7. coenzyme A transport
   coenzyme A (s_0529) => coenzyme A (s_0532)  (cytoplasm)
   Genes: LEU5

8. D-lactate transport
   (R)-lactate (s_0025) + H+ (s_0794) => (R)-lactate (s_0027) + H+ (s_0799)  (cytoplasm)

9. D-lactate/pyruvate antiport
   (R)-lactate (s_0025) + pyruvate (s_1401) <=> (R)-lactate (s_0027) + pyruvate (s_1399)  (cytoplasm)

10. pyruvate transport
   H+ (s_0794) + pyruvate (s_1399) => H+ (s_0799) + pyruvate (s_1401)  (cytoplasm)
   Genes: (MPC1 and MPC3) or (MPC1 and MPC2)

11. iron (II) transport
   iron(2+) (s_0924) => iron(2+) (s_0926)  (cytoplasm)
   Genes: MRS3 or MRS4

12. isopentenyl diphosphate transport
   isopentenyl diphosphate (s_0943) <=> isopentenyl diphosphate (s_0945)  (cytoplasm)

13. L-glutamate transport
   L-glutamate (s_0991) => L-glutamate (s_0993)  (cytoplasm)
   Genes: AGC1

14. ornithine transport
   H+ (s_0794) + ornithine (s_1268) => H+ (s_0799) + ornithine (s_1266)  (cytoplasm)
   Genes: ORT1

15. oxaloacetate transport
   H+ (s_0794) + oxaloacetate (s_1271) => H+ (s_0799) + oxaloacetate (s_1273)  (cytoplasm)
   Genes: OAC1

16. pentaprenyl diphosphate transport
   pentaprenyl diphosphate (s_1311) <=> pentaprenyl diphosphate (s_1313)  (cytoplasm)

17. phosphate transport
   H+ (s_0794) + phosphate (s_1322) => H+ (s_0799) + phosphate (s_1326)  (cytoplasm)
   Genes: PIC2 or MIR1

18. succinate-fumarate transport
   fumarate (s_0727) + succinate (s_1458) => fumarate (s_0725) + succinate (s_1460)  (cytoplasm)
   Genes: SFC1

19. 2-dehydro-3-deoxy-D-arabino-heptonate7-phohsphate transport
   7-phospho-2-dehydro-3-deoxy-D-arabino-heptonic acid (s_0349) <=> 7-phospho-2-dehydro-3-deoxy-D-arabino-heptonic acid (s_0350)  (cytoplasm)

20. 2-dehydropantoate transport
   2-dehydropantoate (s_0149) <=> 2-dehydropantoate (s_0150)  (cytoplasm)

21. 2-isopropylmalate transport
   2-isopropylmalate (s_0162) <=> 2-isopropylmalate (s_0164)  (cytoplasm)
   Genes: OAC1

22. 2-methyl-1-butanol transport
   2-methylbutanol (s_0169) <=> 2-methylbutanol (s_0171)  (cytoplasm)

23. 2-methylbutanal transport
   2-methylbutanal (s_0166) <=> 2-methylbutanal (s_0168)  (cytoplasm)

24. 2-methylpropanal transport
   isobutyraldehyde (s_0937) <=> isobutyraldehyde (s_0939)  (cytoplasm)

25. 2-oxobutanoate transporter
   2-oxobutanoate (s_0178) <=> 2-oxobutanoate (s_0179)  (cytoplasm)
   Genes: AQR1 or JEN1

26. 2-phenylethanol transport
   2-phenylethanol (s_0187) <=> 2-phenylethanol (s_0185)  (cytoplasm)

27. 3-carboxy-4-methyl-2-oxopentanoate transport
   (2S)-2-isopropyl-3-oxosuccinate (s_0010) <=> (2S)-2-isopropyl-3-oxosuccinate (s_0011)  (cytoplasm)

28. 3-methyl-2-oxopentanoate transport
   (S)-3-methyl-2-oxopentanoate (s_0056) <=> (S)-3-methyl-2-oxopentanoate (s_0060)  (cytoplasm)

29. 3-methylbutanal transport
   3-methylbutanal (s_0234) <=> 3-methylbutanal (s_0236)  (cytoplasm)
   Note: MetaNetX ID curated (PR #220)

30. 3-octaprenyl-4-hydroxybenzoate transport
   3-hexaprenyl-4-hydroxybenzoic acid (s_0215) <=> 3-hexaprenyl-4-hydroxybenzoic acid (s_0216)  (cytoplasm)

31. 4-aminobenzoate transport
   4-aminobenzoate (s_0271) <=> 4-aminobenzoate (s_0273)  (cytoplasm)

32. 4-aminobutanal transport
   4-aminobutanal (s_0274) <=> 4-aminobutanal (s_0275)  (cytoplasm)

33. 4-aminobutyrate transport
   gamma-aminobutyrate (s_0734) <=> gamma-aminobutyrate (s_0738)  (cytoplasm)

34. 4-hydroxy-2-oxoglutarate transport
   4-hydroxy-2-oxoglutarate (s_0282) <=> 4-hydroxy-2-oxoglutarate (s_0283)  (cytoplasm)

35. 4-hydroxybenzoate transport
   4-hydroxybenzoate (s_0286) <=> 4-hydroxybenzoate (s_0287)  (cytoplasm)

36. 5-aminolevulinate transport
   5-aminolevulinate (s_0315) <=> 5-aminolevulinate (s_0317)  (cytoplasm)

37. acetaldehyde transport
   acetaldehyde (s_0361) <=> acetaldehyde (s_0359)  (cytoplasm)

38. adenine transport
   adenine (s_0383) <=> adenine (s_0385)  (cytoplasm)

39. asparagine transport
   L-asparagine (s_0969) => L-asparagine (s_0971)  (cytoplasm)
   Genes: GNP1

40. CO2 transport
   carbon dioxide (s_0456) <=> carbon dioxide (s_0460)  (cytoplasm)

41. D-erythrose 4-phosphate transport
   D-erythrose 4-phosphate (s_0551) <=> D-erythrose 4-phosphate (s_0552)  (cytoplasm)

42. dhnpt transport
   7,8-dihydroneopterin (s_0343) <=> 7,8-dihydroneopterin (s_0344)  (cytoplasm)

43. dihydrofolate transport
   dihydrofolic acid (s_0625) <=> dihydrofolic acid (s_0626)  (cytoplasm)

44. dihydropteroate transport
   7,8-dihydropteroate (s_0347) <=> 7,8-dihydropteroate (s_0348)  (cytoplasm)
   Note: MetaNetX ID curated (PR #220)

45. dihydroxyacetone phosphate transport
   dihydroxyacetone phosphate (s_0632) <=> dihydroxyacetone phosphate (s_0629)  (cytoplasm)

46. ethanol transport, mitochondrial
   ethanol (s_0680) <=> ethanol (s_0682)  (cytoplasm)

47. farnesyl diphosphate transport
   farnesyl diphosphate (s_0190) <=> farnesyl diphosphate (s_0191)  (cytoplasm)

48. formate transport
   formate (s_0724) => formate (s_0722)  (cytoplasm)

49. glycerol-3-phosphate shuttle
   glycerol 3-phosphate (s_0767) <=> glycerol 3-phosphate (s_0770)  (cytoplasm)

50. glycine transport
   L-glycine (s_1003) <=> L-glycine (s_1005)  (cytoplasm)
   Genes: YMC1

51. glycoaldehyde transport
   glycolaldehyde (s_0775) <=> glycolaldehyde (s_0777)  (cytoplasm)

52. guanine transport
   guanine (s_0787) <=> guanine (s_0789)  (cytoplasm)

53. guanosine transport
   guanosine (s_0790) => guanosine (s_0792)  (cytoplasm)

54. hydroxymethylglutaryl-CoA transport
   3-hydroxy-3-methylglutaryl-CoA (s_0218) <=> 3-hydroxy-3-methylglutaryl-CoA (s_0221)  (cytoplasm)

55. indole-3-acetaldehyde transport
   indol-3-ylacetaldehyde (s_0850) <=> indol-3-ylacetaldehyde (s_0852)  (cytoplasm)

56. indole-3-acetate transport
   indole-3-acetate (s_0853) <=> indole-3-acetate (s_0854)  (cytoplasm)

57. isoamyl alcohol transport
   isoamylol (s_0929) <=> isoamylol (s_0931)  (cytoplasm)

58. isobutyl alcohol transport
   isobutanol (s_0932) <=> isobutanol (s_0934)  (cytoplasm)

59. L-alanine transport
   L-alanine (s_0957) => L-alanine (s_0955)  (cytoplasm)

60. L-erythro-4-hydroxyglutamate transport
   erythro-4-hydroxy-L-glutamic acid (s_0677) <=> erythro-4-hydroxy-L-glutamic acid (s_0678)  (cytoplasm)

61. L-isoleucine transport
   L-isoleucine (s_1018) => L-isoleucine (s_1016)  (cytoplasm)

62. L-proline transport
   L-proline (s_1035) <=> L-proline (s_1037)  (cytoplasm)

63. methionine transport
   L-methionine (s_1031) => L-methionine (s_1029)  (cytoplasm)
   Genes: GNP1

64. NH3 transport
   ammonium (s_0419) <=> ammonium (s_0421)  (cytoplasm)

65. O2 transport
   oxygen (s_1275) <=> oxygen (s_1278)  (cytoplasm)

66. panthetheine 4'-phosphate transport
   pantetheine 4'-phosphate (s_1307) <=> pantetheine 4'-phosphate (s_1308)  (cytoplasm)

67. phenylacetaldehyde transport
   phenylacetaldehyde (s_1318) <=> phenylacetaldehyde (s_1320)  (cytoplasm)

68. phenylalanine transport
   L-phenylalanine (s_1032) => L-phenylalanine (s_1034)  (cytoplasm)

69. protoporphyrinogen IX transport
   protoporphyrinogen (s_1384) <=> protoporphyrinogen (s_1385)  (cytoplasm)

70. PRPP transport
   PRPP (s_1386) <=> PRPP (s_1387)  (cytoplasm)

71. pyrophosphate transport
   diphosphate (s_0633) <=> diphosphate (s_0636)  (cytoplasm)

72. quinolinate transport
   quinolinate (s_1403) <=> quinolinate (s_1404)  (cytoplasm)

73. riboflavin transport
   riboflavin (s_1405) => riboflavin (s_1407)  (cytoplasm)

74. S-adenosyl-L-homocysteine transport
   S-adenosyl-L-homocysteine (s_1413) <=> S-adenosyl-L-homocysteine (s_1415)  (cytoplasm)

75. serine transport
   L-serine (s_1039) <=> L-serine (s_1042)  (cytoplasm)
   Genes: GNP1

76. threonine transport
   L-threonine (s_1045) => L-threonine (s_1047)  (cytoplasm)
   Genes: GNP1

77. tryptophan transport
   L-tryptophan (s_1048) => L-tryptophan (s_1050)  (cytoplasm)

78. tryptophol transport
   tryptophol (s_1529) <=> tryptophol (s_1531)  (cytoplasm)

79. tyrosine transport
   L-tyrosine (s_1051) => L-tyrosine (s_1053)  (cytoplasm)

80. valine transport
   L-valine (s_1056) <=> L-valine (s_1058)  (cytoplasm)

81. water diffusion
   H2O (s_0803) <=> H2O (s_0807)  (cytoplasm)

82. proton leak
   H+ (s_0794) => H+ (s_0799)  (cytoplasm)

83. heme a transport
   heme a (s_0811) <=> heme a (s_3714)  (cytoplasm)

84. N-acetyl-L-glutamate transport
   N-acetyl-L-glutamate (s_4173) <=> N-acetyl-L-glutamate (s_1192)  (cytoplasm)
   Note: added after the Biolog update (PR #149); N-acetyl-L-glutamate_N Source

85. nicotinate transport
   H+ (s_0794) + nicotinate (s_1219) <=> H+ (s_0799) + nicotinate (s_1221)  (cytoplasm)

86. propionyl-CoA transport
   ATP + H2O + propionyl-CoA => ADP + H+ + phosphate + propionyl-CoA  (cytoplasm)
   Note: added after Gapfilling (PR #185); unknown transporter

87. oleate transport
   oleate (s_1260) <=> oleate (s_3677)  (cytoplasm)

88. L-glutamine transport
   L-glutamine (s_0999) <=> L-glutamine (s_3755)  (cytoplasm)

89. O-acetyl-L-serine transport
   O-acetyl-L-serine (s_1234) <=> O-acetyl-L-serine (s_3905)  (cytoplasm)

90. hydrogen sulfide transport
   hydrogen sulfide (s_0841) <=> hydrogen sulfide (s_3906)  (cytoplasm)

91. L-cysteinylglycine transport
   H+ (s_0794) + L-cysteinylglycine (s_0983) <=> H+ (s_0799) + L-cysteinylglycine (s_3925)  (cytoplasm)

92. thiosulfate transport
   thiosulfate (s_4113) <=> thiosulfate (s_4010)  (cytoplasm)

93. sulphite transport
   sulphite (s_1469) <=> sulphite (s_4011)  (cytoplasm)

94. ethyl hexanoate transport, mitochondrial
   ethyl hexanoate (s_4212) <=> ethyl hexanoate (s_4221)  (cytoplasm)
   Note: added for FA ester pathways (PR #190)

95. ethyl octanoate transport, mitochondrial
   ethyl octanoate (s_4214) <=> ethyl octanoate (s_4222)  (cytoplasm)
   Note: added for FA ester pathways (PR #190)

96. ethyl butanoate transport, mitochondrial
   ethyl butanoate (s_4216) <=> ethyl butanoate (s_4223)  (cytoplasm)
   Note: added for FA ester pathways (PR #190)

97. hexyl acetate transport, mitochondrial
   hexyl acetate (s_4218) => hexyl acetate (s_4224)  (cytoplasm)
   Note: added for FA ester pathways (PR #190)

98. ethyl decanoate transport, mitochondrial
   ethyl decanoate (s_4220) => ethyl decanoate (s_4225)  (cytoplasm)
   Note: added for FA ester pathways (PR #190)

99. ethyl acetate transport, mitochondrial
   ethyl acetate (s_4231) => ethyl acetate (s_0685)  (cytoplasm)
   Note: added for FA ester pathways (PR #190)

100. 1-propyl alcohol transport, mitochondrial
   propanol (s_4235) <=> propanol (s_4233)  (cytoplasm)
   Note: added for FA ester pathways (PR #190)

101. methionol transport, mitochondrial
   methionol (s_4241) <=> methionol (s_4239)  (cytoplasm)
   Note: added for FA ester pathways (PR #190)

102. tyrosol transport, mitochondrial
   tyrosol (s_4247) <=> tyrosol (s_4245)  (cytoplasm)
   Note: added for FA ester pathways (PR #190)

103. ethyl propionate transport, mitochondrial
   ethyl propionate (s_4253) <=> ethyl propionate (s_4261)  (cytoplasm)
   Note: added for FA ester pathways (PR #190)

104. polyphosphate transport, c-m
   H+ (s_0794) + polyphosphate (s_4018) <=> H+ (s_0799) + polyphosphate (s_4291)  (cytoplasm)
   Note: Volatile esters and polyphosphate curation (PR #337)

Subsystem: Transport [c, m]